One subsystem of AGORA2 Bifidobacterium breve MCC 1094, a genome-scale metabolic model of Bifidobacterium breve MCC 1094, version 2.01: 160 reactions and 110 genes.

1. Demand for ATP, Cytosolic
   ATP + H2O → ADP + H+ + phosphate  (cytosol)

2. DNA replication
   → DNA replication  (cytosol)
   Genes: BBM1094_RS06080 and unknown gene and BBM1094_RS04240 and BBM1094_RS05605 and unknown genes and BBM1094_RS05780 and BBM1094_RS05095 and (BBM1094_RS01915 or BBM1094_RS09065 or BBM1094_RS05360 or BBM1094_RS07605) and BBM1094_RS04255 and BBM1094_RS06075 and BBM1094_RS04235 and BBM1094_RS02720 and BBM1094_RS08230 and BBM1094_RS06175 and BBM1094_RS05810 and BBM1094_RS04260 and BBM1094_RS04940 and BBM1094_RS08710 and BBM1094_RS00095 and BBM1094_RS05085 and BBM1094_RS03755

3. Protein biosynthesis
   → Protein biosynthesis  (cytosol)
   Genes: BBM1094_RS06780 and BBM1094_RS06580 and BBM1094_RS00405 and BBM1094_RS01310 and BBM1094_RS06695 and BBM1094_RS07580 and BBM1094_RS08450 and BBM1094_RS05620 and BBM1094_RS01800 and BBM1094_RS03695 and BBM1094_RS05355 and BBM1094_RS08890 and BBM1094_RS02700 and BBM1094_RS06100 and BBM1094_RS01470 and BBM1094_RS06535 and BBM1094_RS01465 and BBM1094_RS06465 and BBM1094_RS05480 and BBM1094_RS06565 and BBM1094_RS07305 and (BBM1094_RS00280 or BBM1094_RS01375) and BBM1094_RS09620 and (BBM1094_RS06560 or BBM1094_RS00265) and BBM1094_RS05370 and BBM1094_RS07700 and BBM1094_RS00980 and BBM1094_RS07660 and BBM1094_RS05485 and BBM1094_RS06500 and BBM1094_RS06485 and BBM1094_RS06540 and (BBM1094_RS10265 or BBM1094_RS05170) and BBM1094_RS09330 and unknown genes and BBM1094_RS06460 and BBM1094_RS04525 and BBM1094_RS00875 and BBM1094_RS06515 and BBM1094_RS06525 and BBM1094_RS06505 and BBM1094_RS05490 and BBM1094_RS00400 and BBM1094_RS07785 and BBM1094_RS01025 and BBM1094_RS06520 and BBM1094_RS08455 and BBM1094_RS03700 and BBM1094_RS07130 and BBM1094_RS02565 and BBM1094_RS01305 and BBM1094_RS03580 and unknown genes and (BBM1094_RS00275 or BBM1094_RS06510) and unknown gene and BBM1094_RS06105 and BBM1094_RS07640 and BBM1094_RS04230 and BBM1094_RS06570 and BBM1094_RS06480 and BBM1094_RS06450 and BBM1094_RS02400 and (BBM1094_RS01140 or BBM1094_RS00285) and BBM1094_RS06445 and BBM1094_RS06490 and BBM1094_RS06495 and BBM1094_RS06440 and BBM1094_RS06470 and BBM1094_RS05365 and BBM1094_RS00975 and (BBM1094_RS08990 or BBM1094_RS00270) and BBM1094_RS06475 and BBM1094_RS08220 and BBM1094_RS06455 and BBM1094_RS06530

4. RNA transcription
   → RNA transcription  (cytosol)
   Genes: unknown gene and BBM1094_RS08015 and BBM1094_RS07695 and BBM1094_RS01155 and unknown gene and BBM1094_RS04225 and BBM1094_RS05815 and BBM1094_RS06575 and BBM1094_RS08020 and BBM1094_RS04170 and unknown gene and BBM1094_RS08035 and BBM1094_RS06615

Boundary reactions, cytosol, leaves the system: 4-Hydroxy-benzyl alcohol; 5-deoxyribose; 5-Methylthio-D-ribose; glycolaldehyde.

Boundary reactions, cytosol, both ways: 4,5-dihydroxy-2,3-pentanedione; Produced biomass; Peptidoglycan polymer (n-1 subunits); 5,6-Dimethylbenzimidazole.

Boundary reactions, extracellular space, both ways: (S)-propane-1,2-diol; meso-2,6-Diaminoheptanedioate; 4-Aminobenzoate; 5-Methyltetrahydrofolate; chenodeoxycholate; lithocholate; taurolithocholate; Glycodeoxycholic Acid; Acetate; Acetaldehyde; N-acetyl-D-glucosamine; Adenine; Adenosylcobalamin; L-alanine; L-alanyl-L-aspartate; L-alanyl-L-glutamine; L-alanyl-L-glutamate; L-alanylglycine; L-alanyl-L-histidine; L-alanyl-L-leucine; L-alanyl-L-threonine; Amylopectin, 900 repeat units; amylose (n=300 repeat units, alpha-1,4-glc); L-arabinose; Arbutin; L-arginine; L-aspartate; Biotin; calcium(2+); Cob(I)alamin; Cadmium; Cellotetrose; L-cysteinylglycine; Cholate; Chloride; Carbon dioxide; Co2+; Cu2+; L-cysteine; deoxycholic acid; Dextrin; glycochenodeoxycholate; 2-deoxy-D-ribose; Ethanol; Fe2+; Fe3+; Folate; Formate; D-Fructose; L-fucose; Fumarate; D-Galactose; Galactan (ECMDB21653); D-Galactosamine; galactitol; D-Glucosamine; glycocholate; D-glucose; L-glutamate; Glycine; Glycyl-L-asparagine; Glycyl-L-aspartate; Glycerol; Glycerol 3-phosphate; Gly-Cys; Glycyl-L-glutamine; Glycyl-L-glutamate; Glycylleucine; Glycyl-L-methionine; Glycylphenylalanine; Glycylproline; Glycyl-L-tyrosine; proton; Water; Hg2+; L-histidine; Hypoxanthine; L-isoleucine; Isomaltose, Brachiose; potassium; Kestose (2 fru, 1 glc inulin-type fructo-oligosaccharide); Kestopentaose (4 fru, 1 glc inulin-type fructo-oligosaccharide); Kestotetraose (3 fru, 1 glc inulin-type fructo-oligosaccharide); L-lactate; Lactose; L-leucine; linoleate; L-lysine; Maltose; Maltohexaose; maltotriose; D-Mannose; mannotriose (beta-1,4); Melibiose; D-Methionine; L-methionine; L-methionyl-L-alanine; L-methionine-R-sulfoxide; L-Methionine Sulfoxide; magnesium; Mn2+; D-Mannitol; Menaquinone 7; Sodium; Nicotinate; Ammonium; O2; Orotate; Lead; L-phenylalanine; Protoheme; hydrogenphosphate; (R)-Pantothenate; Diphosphate; L-proline; Pyridoxamine; Pyridoxal; Pyridoxine; Raffinose; D-ribose; Riboflavin; Salicin; D-glucitol; L-serine; sulfate; Spermidine; starch, structure 1 (1,6-{7[1,4-Glc], 4[1,4-Glc]}); starch, structure 2 (1,6-{2[1,4-Glc], [1,4-Glc]}); Stachyose; Succinate; Sucrose; Taurine; taurocholate; taurochenodeoxycholate; Taurodeoxycholic acid; 5,6,7,8-Tetrahydrofolate; Thiamin; L-threonine; Trehalose; L-tryptophan; thiosulfate(2-); L-tyrosine; Urea; L-valine; Xanthine; aldehydo-D-xylose; Xylooligosaccharide, xylotetraose; Zinc.

Subsystem: Exchange/demand reaction